One subsystem of AGORA2 Yersinia pseudotuberculosis B 7195, a genome-scale metabolic model of Yersinia pseudotuberculosis B 7195, version 2.01: 5 reactions and 8 genes.

1. Dimethylallyltranstransferase, EC 2.5.1.1
   Dimethylallyl diphosphate + Isopentenyl diphosphate → Geranyl diphosphate + Diphosphate  (cytosol)
   Genes: unknown genes and (WP_032466059.1 or QZ51_RS00535) and (QZ51_RS01020 or ispA)

2. Geranyltranstransferase, EC 2.5.1.10
   Geranyl diphosphate + Isopentenyl diphosphate → Farnesyl diphosphate + Diphosphate  (cytosol)
   Genes: (unknown gene and (WP_032466059.1 or QZ51_RS00535) and unknown gene and (QZ51_RS01020 or ispA)) or (ispA or QZ51_RS01020)

3. Farnesyltranstransferase, EC 2.5.1.29
   Farnesyl diphosphate + Isopentenyl diphosphate → 2-trans,6-trans,10-trans-geranylgeranyl diphosphate(3-) + Diphosphate  (cytosol)
   Genes: WP_032466059.1 or QZ51_RS00535

4. Farnesyltranstransferase (Trans, Trans, Cis-Geranylgeranyl Diphosphate-Generating), EC 2.5.1.-
   Farnesyl diphosphate + Isopentenyl diphosphate → Diphosphate + trans,trans,cis-Geranylgeranyl diphosphate  (cytosol)
   Genes: QZ51_RS05725

5. Squalene epoxidase (nad[c])
   H+ + NADH + O2 + squalene → (S)-2,3-epoxysqualene + H2O + NAD+  (cytosol)
   Genes: WP_002225327.1 or sodB or sodA

Subsystem: Cholesterol metabolism